Path2Models BMID000000140603: Starch and sucrose metabolism
Organism: Synechococcus sp. (strain WH7803)
24 reactions and 20 genes.
The model assigns no subsystems; reactions are grouped by the KEGG pathway of their KEGG reaction, so a group may be only a fragment of its pathway. Arrows are two-way because the pipeline did not curate directions.

1. cellobiose glucohydrolase, EC 3.2.1.21
   H2O + cellobiose <=> 2 beta-D-glucose  (intracellular)
   Genes: SynWH7803_2219

2. 1,4-beta-D-Glucan glucohydrolase, EC 3.2.1.21
   H2O + Cellulose <=> beta-D-glucose + Cellulose  (intracellular)
   Genes: SynWH7803_2219

3. UDP-glucose:glycogen 4-alpha-D-glucosyltransferase, EC 2.4.1.12
   UDP + Cellulose <=> UDP-D-glucose(2-) + Cellulose  (intracellular)
   Genes: SynWH7803_0563

4. UDP-glucose:NAD+ 6-oxidoreductase, EC 1.1.1.22
   H2O + UDP-D-glucose(2-) + 2 NAD(+) <=> 3 H(+) + 2 NADH(2-) + UDP-alpha-D-glucuronate(3-)  (intracellular)
   Genes: SynWH7803_0244

5. UDP-glucuronate 4-epimerase, EC 5.1.3.6
   UDP-alpha-D-galacturonate <=> UDP-alpha-D-glucuronate(3-)  (intracellular)
   Genes: SynWH7803_0245

6. UDP-glucose:D-fructose-6-phosphate 2-alpha-D-glucosyltransferase, EC 2.4.1.14
   H(+) + sucrose 6(F)-phosphate(2-) + UDP <=> UDP-D-glucose(2-) + beta-D-fructofuranose 6-phosphate(2-)  (intracellular)
   Genes: SynWH7803_2527

7. alpha-D-Glucose 6-phosphate ketol-isomerase, EC 5.3.1.9
   beta-D-fructofuranose 6-phosphate(2-) <=> alpha-D-glucose 6-phosphate(2-)  (intracellular)
   Genes: SynWH7803_1259

8. alpha-D-Glucose 1-phosphate 1,6-phosphomutase, EC 5.4.2.10, 5.4.2.2, 5.4.2.5, 5.4.2.6, 5.4.2.8
   alpha-D-glucose 6-phosphate(2-) <=> alpha-D-glucose 1-phosphate(2-)  (intracellular)
   Genes: SynWH7803_2164

9. ATP:alpha-D-glucose-1-phosphate adenylyltransferase, EC 2.7.7.27
   H(+) + ATP + alpha-D-glucose 1-phosphate(2-) <=> diphosphate(3-) + ADP-D-glucose  (intracellular)
   Genes: SynWH7803_1298

10. ADP-glucose:1,4-alpha-D-glucan 4-alpha-D-glucosyltransferase, EC 2.4.1.21
   linear maltodextrin + ADP <=> ADP-D-glucose + linear maltodextrin  (intracellular)
   Genes: SynWH7803_1026

11. 1,4-alpha-D-Glucan:1,4-alpha-D-glucan 6-alpha-D-(1,4-alpha-D-glucano)-transferase, EC 2.4.1.18
   linear maltodextrin <=> starch  (intracellular)
   Genes: SynWH7803_0756

12. 1,4-alpha-D-Glucan glucanohydrolase, EC 3.2.1.1
   starch <=> starch + H2O  (intracellular)
   Genes: SynWH7803_0545

13. 1,4-alpha-D-Glucan:orthophosphate alpha-D-glucosyltransferase, EC 2.4.1.1
   linear maltodextrin + alpha-D-glucose 1-phosphate(2-) <=> starch + phosphate  (intracellular)
   Genes: SynWH7803_0208

14. R09995
   alpha,alpha-trehalose <=> starch  (intracellular)
   Genes: SynWH7803_1930

15. 1,4-alpha-D-Glucan:1,4-alpha-D-glucan 4-alpha-D-glycosyltransferase, EC 2.4.1.25
   maltose <=> D-glucopyranose + linear maltodextrin  (intracellular)
   Genes: SynWH7803_1549

16. sucrose:phosphate alpha-D-glucosyltransferase, EC 2.4.1.7
   sucrose + phosphate <=> beta-D-fructofuranose + alpha-D-glucose 1-phosphate(2-)  (intracellular)
   Genes: SynWH7803_2474

17. ATP:D-fructose 6-phosphotransferase, EC 2.7.1.1, 2.7.1.4
   H(+) + ADP + beta-D-fructofuranose 6-phosphate(2-) <=> beta-D-fructofuranose + ATP  (intracellular)
   Genes: SynWH7803_0165 or SynWH7803_0619

18. Sucrose 6-phosphate fructohydrolase, EC 3.2.1.26, 3.2.1.-
   H2O + Sucrose 6-phosphate <=> beta-D-fructofuranose + alpha-D-glucose 6-phosphate(2-)  (intracellular)
   Genes: SynWH7803_0536

19. ATP:alpha-D-glucose 6-phosphotransferase, EC 2.7.1.1, 2.7.1.2
   H(+) + alpha-D-glucose 6-phosphate(2-) + ADP <=> ATP + alpha-D-glucose  (intracellular)
   Genes: SynWH7803_0763 or SynWH7803_0774

20. sucrose alpha-glucohydrolase, EC 3.2.1.20, 3.2.1.21, 3.2.1.22, 3.2.1.26, 3.2.1.48
   sucrose + H2O <=> beta-D-fructofuranose + alpha-D-glucose  (intracellular)
   Genes: SynWH7803_0536

21. D-Glucoside glucohydrolase, EC 3.2.1.21
   H2O + D-glucoside <=> a primary alcohol + alpha-D-glucose  (intracellular)
   Genes: SynWH7803_2219

22. maltose glucohydrolase, EC 3.2.1.20
   maltose + H2O <=> 2 alpha-D-glucose  (intracellular)
   Genes: SynWH7803_1549

23. alpha-D-Glucose 6-phosphate phosphohydrolase, EC 3.1.3.9
   H2O + alpha-D-glucose 6-phosphate(2-) <=> phosphate + alpha-D-glucose  (intracellular)
   Genes: SynWH7803_0763 or SynWH7803_0774

24. Maltose alpha-D-glucosylmutase, EC 5.4.99.16, 5.4.99.6
   alpha,alpha-trehalose <=> maltose  (intracellular)
   Genes: SynWH7803_0545

Genes: SynWH7803_1259, SynWH7803_2164, SynWH7803_0763, SynWH7803_0774, SynWH7803_0244, SynWH7803_0165, SynWH7803_0619, SynWH7803_2219, SynWH7803_0536, SynWH7803_0563, SynWH7803_2527, SynWH7803_0245, SynWH7803_1298, SynWH7803_0756, SynWH7803_0545, SynWH7803_0208, SynWH7803_1549, SynWH7803_1026, SynWH7803_2474, SynWH7803_1930